1232659.5 (emmamglass/PATHGENN): Nitrogen metabolism
Organism: Haemophilus influenzae 2019
3 reactions and 10 genes.
The model file names no subsystems; reactions are grouped by the subsystem or pathway that their identifiers have in BiGG, VMH, KEGG or MetaCyc, so a group may be only a fragment of its pathway.
Identifiers like hik:HifGL_000732 are KEGG genes, often of other species, which seem to stand in for this genome's matching genes.

- 6 Cytochrome c3+ + 2 H2O + NH3 <-> Nitrite + 6 Cytochrome c2+ + 7 H+ in the cytosol. ammonia:ferricytochrome-c oxidoreductase (EC 1.7.2.2), encoded by hik:HifGL_000732 or senb:BN855_43540 or hiw:NTHI477_00772 or stm:STM4281 or daf:Desaf_1049 or dmi:Desmer_0802 or prag:EKN56_20175.
- 3 NADH + 4 H+ + Nitrite -> NH4OH + H2O + 3 NAD in the cytosol. ammonium-hydroxide:NADP+ oxidoreductase (EC 1.7.1.4), encoded by psu:Psesu_0372.
- Carbamate + ATP <-> ADP + Carbamoylphosphate in the cytosol. ATP:carbamate phosphotransferase (EC 2.7.2.2), encoded by haxi:HAALTHF_04080n or hit:NTHI0734.